Pathway: Tryptophan metabolism - Sulfurospirillum diekertiae ACSTCE
KEGG pathway sult00380
Organism: Sulfurospirillum diekertiae ACSTCE (Prokaryotes > Bacteria > Campylobacterota > Sulfurospirillum)
Genes are placed on KEGG's reference pathway by orthology. The organism may not use every step.
Only part of this genome's gene assignments is listed here.
Class: Metabolism > Amino acid metabolism

## Reactions
L-Formylkynurenine => L-Kynurenine. L-Formylkynurenine + H2O <=> Formate + L-Kynurenine (R01959, EC 3.5.1.9). Catalysed by arylformamidase: FA592_10800.
Indole-3-acetaldehyde => Indole-3-acetate. Indole-3-acetaldehyde + NAD+ + H2O <=> Indole-3-acetate + NADH + H+ (R02678, EC 1.2.1.3). Catalysed by aldehyde dehydrogenase (NAD+): FA592_08015.
Formylanthranilate => Anthranilate. Formylanthranilate + H2O <=> Formate + Anthranilate (R00988, EC 3.5.1.9). Catalysed by arylformamidase: FA592_10800.
5-Hydroxy-N-formylkynurenine => 5-Hydroxykynurenine. 5-Hydroxy-N-formylkynurenine + H2O <=> 5-Hydroxykynurenine + Formate (R04911, EC 3.5.1.9). Catalysed by arylformamidase: FA592_10800.
5-Hydroxyindoleacetaldehyde => 5-Hydroxyindoleacetate. 5-Hydroxyindoleacetaldehyde + NAD+ + H2O <=> 5-Hydroxyindoleacetate + H+ + NADH (R04903, EC 1.2.1.3). Catalysed by aldehyde dehydrogenase (NAD+): FA592_08015.
